AGORA2 Staphylococcus aureus M0769: Squalene and cholesterol synthesis
Organism: Staphylococcus aureus M0769
5 reactions and 5 genes.

1. Hydroxymethylglutaryl CoA synthase, EC 2.3.3.10
   CoA + H+ + Hydroxymethylglutaryl-CoA <-> Acetoacetyl-CoA + Acetyl-CoA + H2O  (cytosol)
   Genes: U3C_RS16480

2. Mevalonate Kinase (ATP) Cytosol
   ATP + (R)-mevalonate -> (R)-5-phosphonatomevalonate(3-) + ADP + H+  (cytosol)
   Genes: U3C_RS06730

3. Phosphomevalonate Kinase, Cytosol
   (R)-5-phosphonatomevalonate(3-) + ATP -> (R)-5-Diphosphomevalonate + ADP  (cytosol)
   Genes: U3C_RS06740

4. Diphosphomevalonate Decarboxylase, Cytosol
   (R)-5-Diphosphomevalonate + ATP -> ADP + CO2 + Isopentenyl diphosphate + phosphate  (cytosol)
   Genes: U3C_RS06735

5. Isopentenyl-Diphosphate D-Isomerase, EC 5.3.3.2
   Isopentenyl diphosphate <-> Dimethylallyl diphosphate  (cytosol)
   Genes: U3C_RS15495